Pichia pastoris (edkerk/PichiaPastoris-GEM), a genome-scale metabolic model of Komagataella pastoris: subsystems with one or two reactions

Fatty ac
1. (7E,9E,11Z,14Z)-(5S,6S)-5,6-Epoxyicosa-7,9,11,14-tetraenoate hydrolase (r776)
   H2O_H2O + Leukotriene A4_C20H30O3 => Leukotriene B4_C20H32O4  (cytosol)
   Genes: PAS_chr2-1_0487

Flavonoid biosynthesis
1. flavanone,2-oxoglutarate:oxygen oxidoreductase (3-hydroxylating) (r115)
   2-Oxoglutarate_C5H6O5 + Oxygen_O2 + Naringenin_C15H12O5 => CO2_CO2 + Succinate_C4H6O4 + Dihydrokaempferol_C15H12O6  (cytosol)
   Genes: PAS_chr3_0366
2. cis-3,4-leucopelargonidin:NADP+ 4-oxidoreductase (r38)
   H+_H + NADPH_C21H30N7O17P3 + Dihydrokaempferol_C15H12O6 => NADP+_C21H29N7O17P3 + cis-3,4-Leucopelargonidin_C15H14O6  (cytosol)
   Genes: (PAS_chr3_0014) or (PAS_chr3_0446) or (PAS_chr3_0447) or (PAS_chr3_0448) or (PAS_chr3_0449) or (PAS_chr4_0336)

Ether lipid metabolism
1. Transferring nitrogenous groups (r516)
   O-1-Alk-1-enyl-2-acyl-sn-glycero-3-phosphoethanolamine_C8H14NO7PR2 + Choline_C5H14NO <=> Plasmenylcholine_C11H21NO7PR2 + Ethanolamine_C2H7NO  (cytosol)
   Genes: PAS_chr1-4_0392
2. Lysoplasmalogen ethanolamine phosphohydrolase (r737)
   H2O_H2O + 1-(1-Alkenyl)-sn-glycero-3-phosphoethanolamine_C7H15NO6PR => 1-(1-Alkenyl)-sn-glycerol_C5H9O3R + Ethanolamine phosphate_C2H8NO4P  (cytosol)
   Genes: PAS_chr1-1_0480

Carnitine O-acetyltransferase
1. Acetyl-CoA:carnitine O-acetyltransferase (r404)
   Acetyl-CoA_C23H38N7O17P3S + Carnitine_C7H16NO3 <=> CoA_C21H36N7O16P3S + O-Acetylcarnitine_C9H18NO4  (mitochondrion)
   Genes: (PAS_chr1-4_0074) or (PAS_chr3_0761)
2. Acetyl-CoA:carnitine O-acetyltransferase (r405)
   Acetyl-CoA_C23H38N7O17P3S + Carnitine_C7H16NO3 <=> CoA_C21H36N7O16P3S + O-Acetylcarnitine_C9H18NO4  (peroxisome)
   Genes: PAS_chr3_0069

Butanoate metabolism
1. Acetoacetate:CoA ligase (AMP-forming) (r1043)
   CoA_C21H36N7O16P3S + ATP_C10H16N5O13P3 + Acetoacetate_C4H6O3 <=> Diphosphate_P2H4O7 + AMP_C10H14N5O7P + Acetoacetyl-CoA_C25H40N7O18P3S  (mitochondrion)

Peroxisomal Transport
1. H2O peroxisomal transport (r1321)
   H2O_H2O [peroxisome] <=> H2O_H2O [cytosol]
2. Citrate peroxisomal transport (r1322)
   Citrate_C6H8O7 [cytosol] <=> Citrate_C6H8O7 [peroxisome]

Golgi trasnport
1. CO2 golgi transport (r1186)
   CO2_CO2 [golgi] <=> CO2_CO2 [cytosol]

Vacuolar trasnport
1. alpha,alpha-Trehalose vacuolar transport (r1422)
   H+_H [cytosol] + alpha,alpha-Trehalose_C12H22O11 [cytosol] <=> H+_H [vacuole] + alpha,alpha-Trehalose_C12H22O11 [vacuole]
2. D-Mannose vacuolar transport (r1423)
   D-Mannose_C6H12O6 [vacuole] <=> D-Mannose_C6H12O6 [cytosol]

GrowthRate
1. Biomass formation (r1187)
   20.7 ATP_C10H16N5O13P3 + 20.7 H2O_H2O + 1.701 1,3-beta-D-Glucan_(C6H10O5)n + 0.0096 alpha,alpha-Trehalose_C12H22O11 + 0.1689 Glycogen_C24H42O21 + 0.051 AMP_C10H14N5O7P + 0.33208 L-Alanine_C3H7NO2 + 0.2689 L-Glutamate_C5H9NO4 + 0.15382 L-Aspartate_C4H7NO4 + 0.19585 L-Arginine_C6H14N4O2 + 0.15382 L-Asparagine_C4H8N2O3 + 0.2689 L-Glutamine_C5H10N2O3 + 0.040222 L-Ornithine_C5H12N2O2 + 0.13623 L-Proline_C5H9NO2 + 0.22237 L-Lysine_C6H14N2O2 + 0.24035 Glycine_C2H5NO2 + 0.20297 L-Valine_C5H11NO2 + 0.24287 L-Leucine_C6H13NO2 + 0.14544 L-Isoleucine_C6H13NO2 + 0.10532 L-Phenylalanine_C9H11NO2 + 0.074636 L-Tyrosine_C9H11NO3 + 0.22018 L-Serine_C3H7NO3 + 0.046031 L-Tryptophan_C11H12N2O2 + 0.19541 L-Threonine_C4H9NO3 + 0.0057539 L-Cysteine_C3H7NO2S + 0.024879 L-Methionine_C5H11NO2S + 0.051 GMP_C10H14N5O8P + 0.00082 dGMP_C10H14N5O7P + 0.00118 dAMP_C10H14N5O6P + 0.067 UMP_C9H13N2O9P + 0.05 CMP_C9H14N3O8P + 0.00082 dCMP_C9H14N3O7P + 0.00118 dTMP_C10H15N2O8P + 0.20522 (9Z,12Z,15Z)-Octadecatrienoic acid_C18H30O2 + 0.05984 L-Histidine_C6H9N3O2 + 0.16654 Hexadecanoic acid_C16H32O2 + 0.03292 Octadecanoic acid_C18H36O2 + 0.05956 (9Z)-Hexadecenoic acid_C16H30O2 + 0.33054 (9Z)-Octadecenoic acid_C18H34O2 + 0.20522 (9Z,12Z)-Octadecadienoic acid_C18H32O2 + 0.001 1,2-Diacyl-sn-glycerol 3-phosphate_C5H7O8PR2 + 0.001 Phosphatidylserine_C8H12NO10PR2 + 0.002 Cardiolipin_C13H18O17P2R4 + 0.064 Phosphatidylethanolamine_C7H12NO8PR2 + 0.116 Phosphatidylcholine_C10H18NO8PR2 + 0.003 1-Phosphatidyl-D-myo-inositol_C11H17O13PR2 + 0.002 Zymosterol_C27H44O + 0.0388 Ergosterol_C28H44O + 0.0007 Episterol_C28H46O + 0.0007 Fecosterol_C28H46O + 0.0002 Lanosterol_C30H50O => 20.7 ADP_C10H15N5O10P2 + 20.7 Orthophosphate_H3PO4 + Biomass  (cytosol)

Maintenance
1. Maintenance (r1188)
   2.26 ATP_C10H16N5O13P3 + 2.26 H2O_H2O => 2.26 ADP_C10H15N5O10P2 + 2.26 Orthophosphate_H3PO4  (cytosol)